# Cardiolipin Biosynthesis CL(8:0/14:0/19:0/20:0) (SMP0308988)

Organism: Mus musculus
Category: Metabolite Pathway / Metabolic

## Description
Cardiolipin (CL) is an important component of the inner mitochondrial membrane where it constitutes about 20% of the total lipid composition. It is essential for the optimal function of numerous enzymes that are involved in mitochondrial energy metabolism (Wikipedia). Cardiolipin biosynthesis occurs mainly in the mitochondria, but there also exists an alternative synthesis route for CDP-diacylglycerol that takes place in the endoplasmic reticulum. This second route may supplement this pathway. All membrane-localized enzymes are coloured dark green in the image. First, dihydroxyacetone phosphate (or glycerone phosphate) from glycolysis is used by the cytosolic enzyme glycerol-3-phosphate dehydrogenase [NAD(+)] to synthesize sn-glycerol 3-phosphate. Second, the mitochondrial outer membrane enzyme glycerol-3-phosphate acyltransferase esterifies an acyl-group to the sn-1 position of sn-glycerol 3-phosphate to form 1-acyl-sn-glycerol 3-phosphate (lysophosphatidic acid or LPA). Third, the enzyme 1-acyl-sn-glycerol-3-phosphate acyltransferase converts LPA into phosphatidic acid (PA or 1,2-diacyl-sn-glycerol 3-phosphate) by esterifying an acyl-group to the sn-2 position of the glycerol backbone. PA is then transferred to the inner mitochondrial membrane to continue cardiolipin synthesis. Fourth, magnesium-dependent phosphatidate cytidylyltransferase catalyzes the conversion of PA into CDP-diacylglycerol. Fifth, CDP-diacylglycerol--glycerol-3-phosphate 3-phosphatidyltransferase synthesizes phosphatidylglycerophosphate (PGP). Sixth, phosphatidylglycerophosphatase and protein-tyrosine phosphatase dephosphorylates PGP to form phosphatidylglycerol (PG). Last, cardiolipin synthase catalyzes the synthesis of cardiolipin by transferring a phosphatidyl group from a second CDP-diacylglycerol to PG. It requires a divalent metal cation cofactor.

## Reactions among these elements
1. Dihydroxyacetone phosphate + NADH => Glycerol 3-phosphate + NAD; enzyme: Glycerol-3-phosphate dehydrogenase [NAD(+)], cytoplasmic (Gpd1)
2. Octanoyl-CoA + Glycerol 3-phosphate => Coenzyme A + LysoPA(8:0/0:0); enzyme: Glycerol-3-phosphate acyltransferase (Gpam)
3. LysoPA(8:0/0:0) + Tetradecanoyl-CoA  => Coenzyme A + PA(8:0/14:0); enzyme: 1-Acyl-sn-glycerol-3-phosphate acyltransferase epsilon

## Proteins
Glycerol-3-phosphate dehydrogenase [NAD(+)], cytoplasmic (Gpd1, P13707); Glycerol-3-phosphate dehydrogenase [NAD(+)], cytoplasmic (Gpd1, Q5DTS5); 1-Acyl-sn-glycerol-3-phosphate acyltransferase epsilon (Agpat5, Q9D1E8); 1-acyl-sn-glycerol-3-phosphate acyltransferase epsilon (Agpat5, Q8CGN6); Phosphatidate cytidylyltransferase 2 (Cds2, Q99L43); Phosphatidate cytidylyltransferase 2 (Cds2, Q6NSU1); CDP-diacylglycerol--glycerol-3-phosphate 3-phosphatidyltransferase, mitochondrial (Pgs1, Q8BHF7); CDP-diacylglycerol--glycerol-3-phosphate 3-phosphatidyltransferase, mitochondrial (Pgs1, Q8R4R7); Phosphatidylglycerophosphatase and protein-tyrosine phosphatase 1 (Ptpmt1, Q66GT5); Phosphatidylglycerophosphatase and protein-tyrosine phosphatase 1 (Ptpmt1, Q9D622); Glycerol-3-phosphate acyltransferase; Cardiolipin synthase

## Genes in the diagram
Gpam, Crls1

## Metabolites
Coenzyme A; Cytidine monophosphate; Cytidine triphosphate; Dihydroxyacetone phosphate; Glycerol 3-phosphate; Hydrogen Ion; LysoPA(8:0/0:0); NAD; NADH; Octanoyl-CoA; PA(8:0/14:0); PG(16:0/16:0); Phosphate; Pyrophosphate; Tetradecanoyl-CoA ; Water

## References
PMID 3027100, PMID 3755721, PMID 3015943, PMID 1721057, PMID 16682971, PMID 16141072